One subsystem of Lactobacillus rhamnosus strain 988_LRHA (Tjmoutinho/Lactobacillus), a genome-scale metabolic model of Lacticaseibacillus rhamnosus: 6 reactions and 2 genes.
The model file names no subsystems; reactions are grouped by the subsystem or pathway that their identifiers have in BiGG, VMH, KEGG or MetaCyc, so a group may be only a fragment of its pathway.

1. chenodeoxycholoyltaurine amidohydrolase, EC 3.5.1.24, 3.5.1.74
   H2O + Taurochenodeoxycholate <=> Taurine + Chenodiol  (cytosol)
   Genes: 47715__SBML_DOTtSBML_DOT__peg_._869

2. Taurocholate amidohydrolase, EC 3.5.1.24
   H2O + Taurocholate <=> Taurine + Cholate  (cytosol)
   Genes: 47715__SBML_DOTtSBML_DOT__peg_._869

3. Glycocholate amidohydrolase, EC 3.5.1.24
   H2O + Glycocholate <=> Glycine + Cholate  (cytosol)
   Genes: 47715__SBML_DOTtSBML_DOT__peg_._869

4. Glycochenodeoxycholate amidohydrolase, EC 3.5.1.24
   H2O + Glycochenodeoxycholate <=> Glycine + Chenodiol  (cytosol)
   Genes: 47715__SBML_DOTtSBML_DOT__peg_._869

5. 3alpha,7alpha,12alpha-trihydroxy-5beta-cholanoyl-CoA:propanoyl-CoA C-acyltransferase, EC 2.3.1.176
   Propionyl-CoA + Choloyl-CoA <=> CoA + 3alpha,7alpha,12alpha-Trihydroxy-5beta-24-oxocholestanoyl-CoA  (cytosol)
   Genes: 47715__SBML_DOTtSBML_DOT__peg_._1893

6. Propanoyl-CoA:acetyl-CoA C-acyltransferase, EC 2.3.1.176
   Propionyl-CoA + Chenodeoxycholoyl-CoA <=> CoA + 3alpha,7alpha-Dihydroxy-5beta-24-oxocholestanoyl-CoA  (cytosol)
   Genes: 47715__SBML_DOTtSBML_DOT__peg_._1893

Genes: 47715__SBML_DOTtSBML_DOT__peg_._869, 47715__SBML_DOTtSBML_DOT__peg_._1893

Subsystem: Primary bile acid biosynthesis